De Novo Triacylglycerol Biosynthesis TG(18:1(9Z)/22:6(4Z,7Z,10Z,13Z,16Z,19Z)/24:0) (SMP0075375, PW076391)

Organism: Bos taurus
Category: Metabolite Pathway / Metabolic

Description:
A triglyceride (TG, triacylglycerol, TAG, or triacylglyceride) is an ester derived from glycerol and three fatty acids. Triglycerides are the main constituents of body fat in humans and other animals, as well as vegetable fat. They are also present in the blood to enable the bidirectional transference of adipose fat and blood glucose from the liver, and are a major component of human skin oils (Wikipedia). De novo biosynthesis of triglycerides is also known as the phosphatidic acid pathway, and it is mainly associated with the liver and adipose tissue. All membrane-localized enzymes are coloured dark green in the image. First, dihydroxyacetone phosphate (or glycerone phosphate) from glycolysis is used by the cytosolic enzyme glycerol-3-phosphate dehydrogenase [NAD(+)] to synthesize sn-glycerol 3-phosphate. Second, the mitochondrial outer membrane enzyme glycerol-3-phosphate acyltransferase esterifies an acyl-group to the sn-1 position of sn-glycerol 3-phosphate to form 1-acyl-sn-glycerol 3-phosphate (lysophosphatidic acid or LPA). The next three steps are localized to the endoplasmic reticulum membrane. The enzyme 1-acyl-sn-glycerol-3-phosphate acyltransferase converts LPA into phosphatidic acid (1,2-diacyl-sn-glycerol 3-phosphate) by esterifying an acyl-group to the sn-2 position of the glycerol backbone. Next, magnesium-dependent phosphatidate phosphatase catalyzes the conversion of phosphatidic acid into diacylglycerol. Last, the enzyme diacylglycerol O-acyltransferase synthesizes triacylglycerol from diacylglycerol and a fatty acyl-CoA.

Reactions and transport:
1. NADH + Dihydroxyacetone phosphate + Hydrogen Ion => NAD + Glycerol 3-phosphate; enzyme: Glycerol-3-phosphate dehydrogenase [NAD(+)], cytoplasmic (GPD1)
2. Oleoyl-CoA + Glycerol 3-phosphate => Coenzyme A + LPA(18:1(9Z)/0:0); enzyme: Dihydroxyacetone phosphate acyltransferase (GNPAT)
3. Transport: LPA(18:1(9Z)/0:0) [Mitochondrial Outer Membrane] => LPA(18:1(9Z)/0:0) [Endoplasmic Reticulum Membrane]
4. Docosahexaenoyl-CoA + LPA(18:1(9Z)/0:0) => Coenzyme A + PA(18:1(9Z)/22:6(4Z,7Z,10Z,13Z,16Z,19Z)); enzyme: 1-acyl-sn-glycerol-3-phosphate acyltransferase alpha (AGPAT1)
5. Water + PA(18:1(9Z)/22:6(4Z,7Z,10Z,13Z,16Z,19Z)) => DG(18:1(9Z)/22:6(4Z,7Z,10Z,13Z,16Z,19Z)/0:0) + Phosphate; enzyme: Lipin 1 (LPIN1)
6. DG(18:1(9Z)/22:6(4Z,7Z,10Z,13Z,16Z,19Z)/0:0) + Tetracosanoyl-CoA => Coenzyme A + TG(18:1(9Z)/22:6(4Z,7Z,10Z,13Z,16Z,19Z)/24:0); enzyme: Diacylglycerol O-acyltransferase 1 (DGAT1)

Linked pathways:
Glycolysis via Dihydroxyacetone phosphate

Proteins:
Glycerol-3-phosphate dehydrogenase [NAD(+)], cytoplasmic (GPD1, Q5EA88); Dihydroxyacetone phosphate acyltransferase (GNPAT, A4IF87); Lipin 1 (LPIN1, E1BPE8); Diacylglycerol O-acyltransferase 1 (DGAT1, Q8MK44); 1-acyl-sn-glycerol-3-phosphate acyltransferase alpha (AGPAT1, Q95JH2)

Metabolites:
Coenzyme A; DG(18:1(9Z)/22:6(4Z,7Z,10Z,13Z,16Z,19Z)/0:0); Dihydroxyacetone phosphate; Docosahexaenoyl-CoA; Glycerol 3-phosphate; Hydrogen Ion; LPA(18:1(9Z)/0:0); NAD; NADH; Oleoyl-CoA; PA(18:1(9Z)/22:6(4Z,7Z,10Z,13Z,16Z,19Z)); Phosphate; TG(18:1(9Z)/22:6(4Z,7Z,10Z,13Z,16Z,19Z)/24:0); Tetracosanoyl-CoA; Water

References:
PMID 8944226, PMID 16305752, PMID 11860120, PMID 19393038, PMID 11827942, PMID 12077321